A KEGG organism pathway
Organism: Streptomyces sp. CdTB01 (Prokaryotes > Bacteria > Actinomycetota > Streptomyces) (part 1 of 2)
Derived from the reference map by orthology, which does not show that the pathway is active here.

## Reaction sequence 1
Step 1: Cob(II)yrinate a,c diamide => Adenosyl cobyrinate a,c diamide. 2 ATP + 2 Cob(II)yrinate a,c diamide + [Reduced NADPH---hemoprotein reductase] <=> 2 Triphosphate + 2 Adenosyl cobyrinate a,c diamide + [Oxidized NADPH---hemoprotein reductase] (R12184, EC 2.5.1.17). Catalysed by cob(I)alamin adenosyltransferase: AS200_16570; cob(I)alamin adenosyltransferase: AS200_33980.
Step 2: Adenosyl cobyrinate a,c diamide => Adenosyl cobyrinate hexaamide. Adenosyl cobyrinate a,c diamide + 4 L-Glutamine + 4 ATP + 4 H2O <=> Adenosyl cobyrinate hexaamide + 4 L-Glutamate + 4 Orthophosphate + 4 ADP (R05225, EC 6.3.5.10). Catalysed by adenosylcobyric acid synthase: AS200_33995.
Step 3: Adenosyl cobyrinate hexaamide => Adenosyl cobinamide. ATP + Adenosyl cobyrinate hexaamide + (R)-1-Aminopropan-2-ol <=> ADP + Orthophosphate + Adenosyl cobinamide (R07302, EC 6.3.1.10). Catalysed by adenosylcobinamide-phosphate synthase: AS200_34000.
Step 4: Adenosyl cobinamide => Adenosyl cobinamide phosphate. Adenosyl cobinamide + ATP <=> Adenosyl cobinamide phosphate + ADP (R05221, EC 2.7.1.156). Catalysed by adenosylcobinamide kinase / adenosylcobinamide-phosphate guanylyltransferase: AS200_32020. Alternatively: Adenosyl cobinamide + GTP <=> Adenosyl cobinamide phosphate + GDP (R06558, EC 2.7.1.156). Catalysed by adenosylcobinamide kinase / adenosylcobinamide-phosphate guanylyltransferase: AS200_32020.
Alternative to steps 3-4: Adenosyl cobyrinate hexaamide => Adenosyl cobinamide phosphate. Adenosyl cobyrinate hexaamide + D-1-Aminopropan-2-ol O-phosphate + ATP <=> Adenosyl cobinamide phosphate + ADP + Orthophosphate (R06529, EC 6.3.1.10). Catalysed by adenosylcobinamide-phosphate synthase: AS200_34000.
Step 5: Adenosyl cobinamide phosphate => Adenosine-GDP-cobinamide. Adenosyl cobinamide phosphate + GTP <=> Adenosine-GDP-cobinamide + Diphosphate (R05222, EC 2.7.7.62). Catalysed by adenosylcobinamide kinase / adenosylcobinamide-phosphate guanylyltransferase: AS200_32020.
Step 6: New starting compound: Dimethylbenzimidazole => N1-(5-Phospho-alpha-D-ribosyl)-5,6-dimethylbenzimidazole. Nicotinate D-ribonucleotide + Dimethylbenzimidazole <=> Nicotinate + N1-(5-Phospho-alpha-D-ribosyl)-5,6-dimethylbenzimidazole + H+ (R04148, EC 2.4.2.21). Catalysed by nicotinate-nucleotide--dimethylbenzimidazole phosphoribosyltransferase: AS200_32010, AS200_35845.
Step 7: N1-(5-Phospho-alpha-D-ribosyl)-5,6-dimethylbenzimidazole => alpha-Ribazole. N1-(5-Phospho-alpha-D-ribosyl)-5,6-dimethylbenzimidazole + H2O <=> alpha-Ribazole + Orthophosphate (R04594, EC 3.1.3.73). Catalysed by ribonuclease H / adenosylcobalamin/alpha-ribazole phosphatase: AS200_31215.
Step 8: Adenosine-GDP-cobinamide + alpha-Ribazole => Cobamide coenzyme. Cobamide coenzyme + GMP <=> Adenosine-GDP-cobinamide + alpha-Ribazole (R05223, EC 2.7.8.26). Catalysed by adenosylcobinamide-GDP ribazoletransferase: AS200_31990.

## Reaction sequence 2
Step 1: L-Glutamyl-tRNA(Glu) => (S)-4-Amino-5-oxopentanoate. L-Glutamyl-tRNA(Glu) + NADPH + H+ <=> (S)-4-Amino-5-oxopentanoate + tRNA(Glu) + NADP+ (R04109, EC 1.2.1.70). Catalysed by glutamyl-tRNA reductase: AS200_21395.
Step 2: (S)-4-Amino-5-oxopentanoate => 5-Aminolevulinate. 5-Aminolevulinate <=> (S)-4-Amino-5-oxopentanoate (R02272, EC 5.4.3.8). Catalysed by glutamate-1-semialdehyde 2,1-aminomutase: AS200_21185, AS200_41370.
Step 3: 5-Aminolevulinate => Porphobilinogen. 2 5-Aminolevulinate <=> Porphobilinogen + 2 H2O (R00036, EC 4.2.1.24). Catalysed by porphobilinogen synthase: AS200_21380.
Step 4: Porphobilinogen => Hydroxymethylbilane. 4 Porphobilinogen + H2O <=> Hydroxymethylbilane + 4 Ammonia (R00084, EC 2.5.1.61). Catalysed by hydroxymethylbilane synthase: AS200_21390, AS200_41230.
Step 5: Hydroxymethylbilane => Uroporphyrinogen III. Hydroxymethylbilane <=> Uroporphyrinogen III + H2O (R03165, EC 4.2.1.75). Catalysed by uroporphyrinogen-III synthase: AS200_27635; uroporphyrinogen III methyltransferase / synthase: AS200_21385.
Step 6: Uroporphyrinogen III => Coproporphyrinogen III. Uroporphyrinogen III <=> Coproporphyrinogen III + 4 CO2 (R03197, EC 4.1.1.37). Catalysed by uroporphyrinogen decarboxylase: AS200_12305.
Step 7: Coproporphyrinogen III => Coproporphyrin III. Coproporphyrinogen III + 3 Oxygen <=> Coproporphyrin III + 3 Hydrogen peroxide (R04178, EC 1.3.3.15). Catalysed by protoporphyrinogen/coproporphyrinogen III oxidase: AS200_01240, AS200_12280.
Step 8: Coproporphyrin III => Fe-coproporphyrin III. Fe-coproporphyrin III + 2 H+ <=> Coproporphyrin III + Fe2+ (R11329, EC 4.99.1.9). Catalysed by protoporphyrin/coproporphyrin ferrochelatase: AS200_02960, AS200_12755.
Step 9: Fe-coproporphyrin III => Heme. Fe-coproporphyrin III + 2 Hydrogen peroxide <=> Heme + 2 CO2 + 4 H2O (R11522, EC 1.3.98.5). Catalysed by hydrogen peroxide-dependent heme synthase: AS200_12275.

## Reaction sequence 3
Step 1: L-Glutamyl-tRNA(Glu) => (S)-4-Amino-5-oxopentanoate. Reaction R04109 (AS200_21395), as in step 1 of reaction sequence 2.
Step 2: (S)-4-Amino-5-oxopentanoate => 5-Aminolevulinate. Reaction R02272 (AS200_21185, AS200_41370), as in step 2 of reaction sequence 2.
Step 3: 5-Aminolevulinate => Porphobilinogen. Reaction R00036 (AS200_21380), as in step 3 of reaction sequence 2.
Step 4: Porphobilinogen => Hydroxymethylbilane. Reaction R00084 (AS200_21390, AS200_41230), as in step 4 of reaction sequence 2.
Step 5: Hydroxymethylbilane => Uroporphyrinogen III. Reaction R03165 (AS200_27635, AS200_21385), as in step 5 of reaction sequence 2.
Step 6: Uroporphyrinogen III => Precorrin 2. 2 S-Adenosyl-L-methionine + Uroporphyrinogen III <=> 2 S-Adenosyl-L-homocysteine + Precorrin 2 (R03194, EC 2.1.1.107). Catalysed by uroporphyrin-III C-methyltransferase / precorrin-2 dehydrogenase / sirohydrochlorin ferrochelatase: AS200_35850; uroporphyrinogen III methyltransferase / synthase: AS200_21385.
Step 7: Precorrin 2 => Sirohydrochlorin. Precorrin 2 + NAD+ <=> Sirohydrochlorin + NADH + H+ (R03947, EC 1.3.1.76). Catalysed by uroporphyrin-III C-methyltransferase / precorrin-2 dehydrogenase / sirohydrochlorin ferrochelatase: AS200_35850.
Step 8: Sirohydrochlorin => Siroheme. Siroheme + 2 H+ <=> Fe2+ + Sirohydrochlorin (R02864, EC 4.99.1.4). Catalysed by uroporphyrin-III C-methyltransferase / precorrin-2 dehydrogenase / sirohydrochlorin ferrochelatase: AS200_35850.

## Reaction sequence 4
Step 1: Chorismate => 3-[(1-Carboxyvinyl)oxy]benzoate. Chorismate <=> 3-[(1-Carboxyvinyl)oxy]benzoate + H2O (R10666, EC 4.2.1.151). Catalysed by chorismate dehydratase: AS200_21005.
Step 2: 3-[(1-Carboxyvinyl)oxy]benzoate => 6-Amino-6-deoxyfutalosine. S-Adenosyl-L-methionine + 3-[(1-Carboxyvinyl)oxy]benzoate + H2O <=> 6-Amino-6-deoxyfutalosine + L-Methionine + HCO3- (R10667, EC 2.5.1.120). Catalysed by aminodeoxyfutalosine synthase: AS200_21095.
Step 3: 6-Amino-6-deoxyfutalosine => Futalosine. 6-Amino-6-deoxyfutalosine + H2O <=> Futalosine + Ammonia (R10695, EC 3.5.4.40). Catalysed by aminodeoxyfutalosine deaminase: AS200_13845.
Step 4: Futalosine => Dehypoxanthine futalosine. Futalosine + H2O <=> Dehypoxanthine futalosine + Hypoxanthine (R08587, EC 3.2.2.26). Catalysed by futalosine hydrolase: AS200_25570.
Step 5: Dehypoxanthine futalosine => Cyclic dehypoxanthine futalosine. Dehypoxanthine futalosine + S-Adenosyl-L-methionine <=> Cyclic dehypoxanthine futalosine + 5'-Deoxyadenosine + L-Methionine (R08588, EC 1.21.98.1). Catalysed by cyclic dehypoxanthinyl futalosine synthase: AS200_20985.
Step 6: Cyclic dehypoxanthine futalosine => 1,4-Dihydroxy-6-naphthoate. Cyclic dehypoxanthine futalosine <=> 1,4-Dihydroxy-6-naphthoate + Glycerone (R08589, EC 4.1.99.29). Catalysed by 5,8-dihydroxy-2-naphthoate synthase: AS200_25565.

## Reaction sequence 5
Step 1: UMP <=> UDP. ATP + UMP <=> ADP + UDP (R00158, EC 2.7.4.22). Catalysed by uridylate kinase: AS200_14000.
Step 2: UDP <=> UTP. ATP + UDP <=> ADP + UTP (R00156, EC 2.7.4.6). Catalysed by nucleoside-diphosphate kinase: AS200_29395.
Step 3: UTP => CTP. ATP + UTP + Ammonia <=> ADP + Orthophosphate + CTP (R00571, EC 6.3.4.2). Catalysed by CTP synthase: AS200_34435. Alternatively: ATP + UTP + L-Glutamine + H2O <=> ADP + Orthophosphate + CTP + L-Glutamate (R00573, EC 6.3.4.2). Catalysed by CTP synthase: AS200_34435.
Step 4: CTP <=> CDP. ATP + CDP <=> ADP + CTP (R00570, EC 2.7.4.6). Catalysed by nucleoside-diphosphate kinase: AS200_29395.

## Reaction sequence 6
Step 1: L-Aspartate => Iminoaspartate. L-Aspartate + Oxygen <=> Iminoaspartate + Hydrogen peroxide (R00481, EC 1.4.3.16). Catalysed by L-aspartate oxidase: AS200_21685.
Step 2: Iminoaspartate => Quinolinate. Quinolinate + 2 H2O + Orthophosphate <=> Iminoaspartate + Glycerone phosphate (R04292, EC 2.5.1.72). Catalysed by quinolinate synthase: AS200_32090.
Step 3: Quinolinate => Nicotinate D-ribonucleotide. Nicotinate D-ribonucleotide + Diphosphate + CO2 <=> Quinolinate + 5-Phospho-alpha-D-ribose 1-diphosphate (R03348, EC 2.4.2.19). Catalysed by nicotinate-nucleotide pyrophosphorylase (carboxylating): AS200_21680.
Step 4: Nicotinate D-ribonucleotide => Deamino-NAD+. ATP + Nicotinate D-ribonucleotide <=> Diphosphate + Deamino-NAD+ (R03005, EC 2.7.7.18). Catalysed by nicotinate-nucleotide adenylyltransferase: AS200_29540.
Step 5: Deamino-NAD+ => NAD+. ATP + Deamino-NAD+ + L-Glutamine + H2O <=> AMP + Diphosphate + NAD+ + L-Glutamate (R00257, EC 6.3.5.1). Catalysed by NAD+ synthase (glutamine-hydrolysing): nadE (AS200_31580).

## Reaction sequence 7
Step 1: L-Valine <=> 3-Methyl-2-oxobutanoic acid. L-Valine + 2-Oxoglutarate <=> 3-Methyl-2-oxobutanoic acid + L-Glutamate (R01214, EC 2.6.1.42). Catalysed by branched-chain amino acid aminotransferase: AS200_15810, AS200_35920.
Step 2: 3-Methyl-2-oxobutanoic acid => 2-Dehydropantoate. 5,10-Methylenetetrahydrofolate + 3-Methyl-2-oxobutanoic acid + H2O <=> Tetrahydrofolate + 2-Dehydropantoate (R01226, EC 2.1.2.11). Catalysed by 3-methyl-2-oxobutanoate hydroxymethyltransferase: AS200_31555.
Step 3: 2-Dehydropantoate => (R)-Pantoate. (R)-Pantoate + NADP+ <=> 2-Dehydropantoate + NADPH + H+ (R02472, EC 1.1.1.169). Catalysed by 2-dehydropantoate 2-reductase: AS200_10340, AS200_11805, AS200_30830.
Step 4: New starting compound: L-Aspartate => beta-Alanine. L-Aspartate <=> beta-Alanine + CO2 (R00489, EC 4.1.1.11). Catalysed by aspartate 1-decarboxylase: AS200_08060.
Step 5: (R)-Pantoate + beta-Alanine => Pantothenate. ATP + (R)-Pantoate + beta-Alanine <=> AMP + Diphosphate + Pantothenate (R02473, EC 6.3.2.1). Catalysed by pantoate--beta-alanine ligase: AS200_21690.

## Reaction sequence 8
Step 1: Pantothenate => D-4'-Phosphopantothenate. ATP + Pantothenate <=> ADP + D-4'-Phosphopantothenate (R03018, EC 2.7.1.33). Catalysed by type I pantothenate kinase: AS200_20115; type III pantothenate kinase: AS200_21675.
Step 2: D-4'-Phosphopantothenate => (R)-4'-Phosphopantothenoyl-L-cysteine. CTP + D-4'-Phosphopantothenate + L-Cysteine <=> CMP + Diphosphate + (R)-4'-Phosphopantothenoyl-L-cysteine (R04231, EC 6.3.2.5). Catalysed by phosphopantothenoylcysteine decarboxylase / phosphopantothenate---cysteine ligase: AS200_36300.
Step 3: (R)-4'-Phosphopantothenoyl-L-cysteine => Pantetheine 4'-phosphate. (R)-4'-Phosphopantothenoyl-L-cysteine <=> Pantetheine 4'-phosphate + CO2 (R03269, EC 4.1.1.36). Catalysed by phosphopantothenoylcysteine decarboxylase / phosphopantothenate---cysteine ligase: AS200_36300.
Step 4: Pantetheine 4'-phosphate => Dephospho-CoA. ATP + Pantetheine 4'-phosphate <=> Diphosphate + Dephospho-CoA (R03035, EC 2.7.7.3). Catalysed by pantetheine-phosphate adenylyltransferase: AS200_15520.
Step 5: Dephospho-CoA => CoA. ATP + Dephospho-CoA <=> ADP + CoA (R00130, EC 2.7.1.24). Catalysed by dephospho-CoA kinase: AS200_33040.

## Reaction sequence 9
Step 1: Pimeloyl-[acyl-carrier protein] => 8-Amino-7-oxononanoate. Pimeloyl-[acyl-carrier protein] + L-Alanine <=> 8-Amino-7-oxononanoate + Acyl-carrier protein + CO2 (R10124, EC 2.3.1.47). Catalysed by 8-amino-7-oxononanoate synthase: AS200_37490.
Step 2: New starting compound: Pimeloyl-CoA => 8-Amino-7-oxononanoate. Pimeloyl-CoA + L-Alanine <=> 8-Amino-7-oxononanoate + CoA + CO2 (R03210, EC 2.3.1.47). Catalysed by 8-amino-7-oxononanoate synthase: AS200_37490.
Step 3: 8-Amino-7-oxononanoate => 7,8-Diaminononanoate. S-Adenosyl-L-methionine + 8-Amino-7-oxononanoate <=> S-Adenosyl-4-methylthio-2-oxobutanoate + 7,8-Diaminononanoate (R03231, EC 2.6.1.62). Catalysed by adenosylmethionine---8-amino-7-oxononanoate aminotransferase: AS200_37480.
Step 4: 7,8-Diaminononanoate => Dethiobiotin. ATP + 7,8-Diaminononanoate + CO2 <=> ADP + Orthophosphate + Dethiobiotin (R03182, EC 6.3.3.3). Catalysed by dethiobiotin synthetase: AS200_37475.
Step 5: Dethiobiotin => Biotin. Dethiobiotin + Sulfur donor + 2 S-Adenosyl-L-methionine + 2 e- + 2 H+ <=> Biotin + 2 L-Methionine + 2 5'-Deoxyadenosine (R01078, EC 2.8.1.6). Catalysed by biotin synthase: AS200_37485.

## Reaction sequence 10
Step 1: IMP => N6-(1,2-Dicarboxyethyl)-AMP. GTP + IMP + L-Aspartate <=> GDP + Orthophosphate + N6-(1,2-Dicarboxyethyl)-AMP (R01135, EC 6.3.4.4). Catalysed by adenylosuccinate synthase: AS200_22425.
Step 2: N6-(1,2-Dicarboxyethyl)-AMP => AMP. N6-(1,2-Dicarboxyethyl)-AMP <=> Fumarate + AMP (R01083, EC 4.3.2.2). Catalysed by adenylosuccinate lyase: AS200_01360, AS200_37410.
Step 3: AMP => ADP. ATP + AMP <=> 2 ADP (R00127, EC 2.7.4.3). Catalysed by adenylate kinase: AS200_20185.
Step 4: ADP => ATP. ATP + NDP <=> ADP + Nucleoside triphosphate (R00331, EC 2.7.4.6). Catalysed by nucleoside-diphosphate kinase: AS200_29395.

## Reaction sequence 11
Step 1: Octanoyl-[acp] => [Lipoyl-carrier protein E2]-N6-octanoyl-L-lysine. Octanoyl-[acp] + Lipoyl-carrier protein E2 <=> [Lipoyl-carrier protein E2]-N6-octanoyl-L-lysine + Acyl-carrier protein (R12427, EC 2.3.1.181). Catalysed by lipoyl(octanoyl) transferase: AS200_31895.
Step 2: [Lipoyl-carrier protein E2]-N6-octanoyl-L-lysine => Enzyme N6-(dihydrolipoyl)lysine. [Lipoyl-carrier protein E2]-N6-octanoyl-L-lysine + [Fe-S] cluster scaffold protein carrying a [4Fe-4S]2+ cluster + 2 S-Adenosyl-L-methionine + 2 Reduced [2Fe-2S] ferredoxin + 8 H+ <=> Enzyme N6-(dihydrolipoyl)lysine + [Fe-S] cluster scaffold protein + 2 Hydrogen sulfide + 4 Fe2+ + 2 L-Methionine + 2 5'-Deoxyadenosine + 2 Oxidized [2Fe-2S] ferredoxin (R12423, EC 2.8.1.8). Catalysed by lipoyl synthase: AS200_31890.
Step 3: From the substrate of step 1: Octanoyl-[acp] => [Glycine cleavage system H]-N6-octanoyl-L-lysine. Octanoyl-[acp] + Glycine cleavage system H <=> [Glycine cleavage system H]-N6-octanoyl-L-lysine + Acyl-carrier protein (R12428, EC 2.3.1.181). Catalysed by lipoyl(octanoyl) transferase: AS200_31895.
Step 4: [Glycine cleavage system H]-N6-octanoyl-L-lysine => Dihydrolipoylprotein. [Glycine cleavage system H]-N6-octanoyl-L-lysine + [Fe-S] cluster scaffold protein carrying a [4Fe-4S]2+ cluster + 2 S-Adenosyl-L-methionine + 2 Reduced [2Fe-2S] ferredoxin + 8 H+ <=> Dihydrolipoylprotein + [Fe-S] cluster scaffold protein + 2 Hydrogen sulfide + 4 Fe2+ + 2 L-Methionine + 2 5'-Deoxyadenosine + 2 Oxidized [2Fe-2S] ferredoxin (R12424, EC 2.8.1.8). Catalysed by lipoyl synthase: AS200_31890.

## Reaction sequence 12 (genes listed for only part of it)
Step 1: Uroporphyrinogen III => Precorrin 2. Reaction R03194 (AS200_35850, AS200_21385), as in step 6 of reaction sequence 3.
Step 2: Precorrin 2 => Sirohydrochlorin. Reaction R03947 (AS200_35850), as in step 7 of reaction sequence 3.
Step 3: Sirohydrochlorin => Cobalt-sirohydrochlorin. Sirohydrochlorin + Cobalt ion <=> Cobalt-sirohydrochlorin + 2 H+ (R05807, EC 4.99.1.3). Catalysed by sirohydrochlorin cobaltochelatase: AS200_33940.
Step 4: Cobalt-sirohydrochlorin => Cobalt-factor III. Cobalt-sirohydrochlorin + S-Adenosyl-L-methionine <=> Cobalt-factor III + S-Adenosyl-L-homocysteine (R05808, EC 2.1.1.151). Catalysed by precorrin-2/cobalt-factor-2 C20-methyltransferase: AS200_33970.
Step 5: Cobalt-factor III => Cobalt-precorrin 4. S-Adenosyl-L-methionine + Cobalt-factor III + Reduced acceptor <=> S-Adenosyl-L-homocysteine + Cobalt-precorrin 4 + Acceptor (R11580, EC 2.1.1.272). Catalysed by cobalt-precorrin 5A hydrolase / cobalt-factor III methyltransferase / precorrin-3B C17-methyltransferase: AS200_33950.
Step 6: Cobalt-precorrin 4 => Cobalt-precorrin 5A. Cobalt-precorrin 4 + S-Adenosyl-L-methionine <=> Cobalt-precorrin 5A + S-Adenosyl-L-homocysteine (R05810, EC 2.1.1.271). Catalysed by precorrin-4/cobalt-precorrin-4 C11-methyltransferase: AS200_33960.
Step 7: Cobalt-precorrin 5A => Cobalt-precorrin 5B. Cobalt-precorrin 5A + H2O <=> Cobalt-precorrin 5B + Acetaldehyde (R07772, EC 3.7.1.12). Catalysed by cobalt-precorrin 5A hydrolase / cobalt-factor III methyltransferase / precorrin-3B C17-methyltransferase: AS200_33950.
Step 8: Cobalt-precorrin 5B => Cobalt-precorrin 6. Reaction R07773. No gene is listed for this step.
Step 9: Cobalt-precorrin 6 => Cobalt-dihydro-precorrin 6. Cobalt-precorrin 6 + NADH + H+ <=> Cobalt-dihydro-precorrin 6 + NAD+ (R05812, EC 1.3.1.106). Catalysed by precorrin-6A/cobalt-precorrin-6A reductase: AS200_08610.
Step 10: Cobalt-dihydro-precorrin 6 => Cobalt-precorrin 7. Cobalt-dihydro-precorrin 6 + S-Adenosyl-L-methionine <=> Cobalt-precorrin 7 + S-Adenosyl-L-homocysteine + CO2 (R07774, EC 2.1.1.196). Catalysed by precorrin-6B C5,15-methyltransferase / cobalt-precorrin-6B C5,C15-methyltransferase: AS200_33955, AS200_35840.
Step 11: Cobalt-precorrin 7 => Cobalt-precorrin 8. Cobalt-precorrin 7 + S-Adenosyl-L-methionine <=> Cobalt-precorrin 8 + S-Adenosyl-L-homocysteine (R07775, EC 2.1.1.289). Catalysed by precorrin-6B C5,15-methyltransferase / cobalt-precorrin-6B C5,C15-methyltransferase: AS200_33955, AS200_35840.
Step 12: Cobalt-precorrin 8 <=> Cobyrinate (R05814, EC 5.4.99.60). Catalysed by precorrin-8X/cobalt-precorrin-8 methylmutase: AS200_33945.
Step 13: Cobyrinate => Cob(II)yrinate a,c diamide. Cobyrinate + 2 L-Glutamine + 2 ATP + 2 H2O <=> Cob(II)yrinate a,c diamide + 2 L-Glutamate + 2 ADP + 2 Orthophosphate (R05815, EC 6.3.5.11). Catalysed by cobyrinic acid a,c-diamide synthase: AS200_33975.

## Reaction sequence 13 (genes listed for only part of it)
Step 1: L-Glutamate => L-Glutamyl-tRNA(Glu). tRNA(Glu) + L-Glutamate + ATP <=> L-Glutamyl-tRNA(Glu) + Diphosphate + AMP (R05578, EC 6.1.1.17). Catalysed by glutamyl-tRNA synthetase: AS200_15670.
Step 2: L-Glutamyl-tRNA(Glu) => (S)-4-Amino-5-oxopentanoate. Reaction R04109 (AS200_21395), as in step 1 of reaction sequence 2.
Step 3: (S)-4-Amino-5-oxopentanoate => 5-Aminolevulinate. Reaction R02272 (AS200_21185, AS200_41370), as in step 2 of reaction sequence 2.
Step 4: 5-Aminolevulinate => Porphobilinogen. Reaction R00036 (AS200_21380), as in step 3 of reaction sequence 2.
Step 5: Porphobilinogen => Hydroxymethylbilane. Reaction R00084 (AS200_21390, AS200_41230), as in step 4 of reaction sequence 2.
Step 6: Hydroxymethylbilane => Uroporphyrinogen III. Reaction R03165 (AS200_27635, AS200_21385), as in step 5 of reaction sequence 2.
Step 7: Uroporphyrinogen III => Coproporphyrinogen III. Reaction R03197 (AS200_12305), as in step 6 of reaction sequence 2.
Step 8: Coproporphyrinogen III => Protoporphyrinogen IX. Reaction R03220 or R06895. No gene is listed for this step.
Step 9: Protoporphyrinogen IX => Protoporphyrin. Protoporphyrinogen IX + 3 Oxygen <=> Protoporphyrin + 3 Hydrogen peroxide (R03222, EC 1.3.3.4). Catalysed by protoporphyrinogen/coproporphyrinogen III oxidase: AS200_01240, AS200_12280. Alternatively: Protoporphyrinogen IX + 3 Quinone <=> Protoporphyrin + 3 Hydroquinone (R09489, EC 1.3.5.3). Catalysed by menaquinone-dependent protoporphyrinogen oxidase: AS200_03740, AS200_40125.
Step 10: Protoporphyrin => Heme. Protoporphyrin + Fe2+ <=> Heme + 2 H+ (R00310, EC 4.98.1.1). Catalysed by protoporphyrin/coproporphyrin ferrochelatase: AS200_02960, AS200_12755.

## Reaction sequence 14 (genes listed for only part of it)
Step 1: Uroporphyrinogen III => Precorrin 2. Reaction R03194 (AS200_35850, AS200_21385), as in step 6 of reaction sequence 3.
Step 2: Precorrin 2 => Precorrin 3A. S-Adenosyl-L-methionine + Precorrin 2 <=> S-Adenosyl-L-homocysteine + Precorrin 3A + H+ (R03948, EC 2.1.1.130). Catalysed by precorrin-2/cobalt-factor-2 C20-methyltransferase: AS200_33970.
Step 3: Precorrin 3A => Precorrin 3B. Reaction R05217. No gene is listed for this step.
Step 4: Precorrin 3B => Precorrin 4. S-Adenosyl-L-methionine + Precorrin 3B <=> S-Adenosyl-L-homocysteine + Precorrin 4 (R05180, EC 2.1.1.131). Catalysed by cobalt-precorrin 5A hydrolase / cobalt-factor III methyltransferase / precorrin-3B C17-methyltransferase: AS200_33950.
Step 5: Precorrin 4 => Precorrin 5. S-Adenosyl-L-methionine + Precorrin 4 <=> S-Adenosyl-L-homocysteine + Precorrin 5 (R05181, EC 2.1.1.133). Catalysed by precorrin-4/cobalt-precorrin-4 C11-methyltransferase: AS200_33960.
Step 6: Precorrin 5 => Precorrin 6X. Precorrin 6X + Acetate + S-Adenosyl-L-homocysteine <=> Precorrin 5 + S-Adenosyl-L-methionine + H2O (R05219, EC 2.1.1.152). Catalysed by precorrin-6A synthase: AS200_08605.
Step 7: Precorrin 6X => Precorrin 6Y. Precorrin 6Y + NADP+ <=> Precorrin 6X + NADPH + H+ (R05150, EC 1.3.1.54). Catalysed by precorrin-6A/cobalt-precorrin-6A reductase: AS200_08610.
Step 8: Precorrin 6Y => Precorrin 8X. 2 S-Adenosyl-L-methionine + Precorrin 6Y <=> 2 S-Adenosyl-L-homocysteine + Precorrin 8X + CO2 (R05149, EC 2.1.1.132). Catalysed by precorrin-6B C5,15-methyltransferase / cobalt-precorrin-6B C5,C15-methyltransferase: AS200_33955, AS200_35840.
Step 9: Precorrin 8X <=> Hydrogenobyrinate (R05177, EC 5.4.99.61). Catalysed by precorrin-8X/cobalt-precorrin-8 methylmutase: AS200_33945.
Step 10: Hydrogenobyrinate => Hydrogenobyrinate a,c diamide. Hydrogenobyrinate + 2 L-Glutamine + 2 ATP + 2 H2O <=> Hydrogenobyrinate a,c diamide + 2 Orthophosphate + 2 L-Glutamate + 2 ADP (R05224, EC 6.3.5.9). Catalysed by cobyrinic acid a,c-diamide synthase: AS200_33975.

This pathway is Biosynthesis of cofactors - Streptomyces sp. CdTB01.
KEGG pathway scx01240
Class: Pathway map
